Heavy Metal Tolerance in an organism or community that the file does not name
Subsystem of SRR9205804.asm1 (Gibbons-Lab/2021_microbiome_course_data), a genome-scale metabolic model of an organism or community that the file does not name. It holds 4 reactions and 2 genes.
The model file names no subsystems; reactions are grouped by the subsystem or pathway that their identifiers have in BiGG, VMH, KEGG or MetaCyc, so a group may be only a fragment of its pathway.

- Cadmium [cytosol] + H+ [periplasm] => Cadmium [extracellular space] + H+ [cytosol]. Cadmium  Cd2  transport out via proton antiport  cytosolexternal, encoded by k141_84_54.
- Cadmium [periplasm] + H+ [periplasm] => Cadmium [extracellular space] + H+ [cytosol]. Cadmium  Cd2  transport out via proton antiport  periplasmexternal, encoded by k141_84_54.
- H+ [periplasm] + Zinc [cytosol] => H+ [cytosol] + Zinc [extracellular space]. Zinc  Zn2  transport out via proton antiport  cytosolexternal, encoded by k141_2_4 or k141_84_54.
- H+ [periplasm] + Zinc [periplasm] => H+ [cytosol] + Zinc [extracellular space]. Zinc  Zn2  transport out via proton antiport  periplasmexternal, encoded by k141_2_4 or k141_84_54.

Genes: k141_84_54, k141_2_4